MetaCyc:ammonia assimilation cycle II in an organism or community that the file does not name
Subsystem of Model Exported from COBRA Toolbox (emilpaulitz/PCM), a genome-scale metabolic model of an organism or community that the file does not name. It holds 4 reactions and 4 genes.

1. Gln synthetase (GlnS_h), EC 6.3.1.2
   Adenosine 5-triphosphate + Glutamate + Ammonia => Adenosine 5-diphosphate + Orthophosphate + Glutamine + H+, proton  (chloroplast)
   Genes: ATKyr_1_5G35940

2. L-glutamate:ferredoxin oxidoreductase (transaminating) (R00021_EXP_1), EC 1.4.7.1
   alpha-Ketoglutarate, 2-Oxoglutarate + Glutamine + 2 H+, proton + 2 Reduced ferredoxin => 2 Glutamate + 2 Oxidized ferredoxin  (chloroplast)
   Genes: ATKyr_1_2G41660

3. L-glutamate:ferredoxin oxidoreductase (transaminating) (R00021_EXP_2), EC 1.4.7.1
   alpha-Ketoglutarate, 2-Oxoglutarate + Glutamine + 2 H+, proton + 2 Reduced ferredoxin => 2 Glutamate + 2 Oxidized ferredoxin  (chloroplast)
   Genes: ATKyr_1_5G12970

4. L-glutamate:ferredoxin oxidoreductase (transaminating) (R00021_EXP_3), EC 1.4.7.1
   alpha-Ketoglutarate, 2-Oxoglutarate + Glutamine + 2 H+, proton + 2 Reduced ferredoxin => 2 Glutamate + 2 Oxidized ferredoxin  (chloroplast)
   Genes: ATKyr_1_5G52350